A KEGG organism pathway
Organism: Colletotrichum higginsianum (Eukaryotes > Fungi > Ascomycetes > Sordariomycetes)
Derived from the reference map by orthology, which does not show that the pathway is active here.
Only part of this genome's gene assignments is listed here. (part 3 of 3)

## Further reactions
N-Acetyl-L-glutamate 5-semialdehyde <=> N-Acetyl-L-glutamate 5-phosphate. N-Acetyl-L-glutamate 5-semialdehyde + Orthophosphate + NADP+ <=> N-Acetyl-L-glutamate 5-phosphate + NADPH + H+ (R03443, EC 1.2.1.38). Catalysed by N-acetyl-gamma-glutamyl-phosphate reductase / acetylglutamate kinase: CH63R_07174.
L-Ornithine <=> Putrescine. L-Ornithine <=> Putrescine + CO2 (R00670, EC 4.1.1.17). Catalysed by ornithine decarboxylase: CH63R_04060.
N-Methylputrescine <=> 1-Methylpyrrolinium. N-Methylputrescine + Oxygen + H+ <=> 1-Methylpyrrolinium + Hydrogen peroxide + Ammonia (R04027, EC 1.4.3.21). Catalysed by primary-amine oxidase: CH63R_00328, CH63R_01851, CH63R_05011, CH63R_06706, CH63R_07084, CH63R_08013, CH63R_08803.
S-Adenosylmethioninamine + Putrescine <=> Spermidine. S-Adenosylmethioninamine + Putrescine <=> 5'-Methylthioadenosine + Spermidine (R01920, EC 2.5.1.16). Catalysed by spermidine synthase: CH63R_08898.
sn-Glycerol 3-phosphate <=> Glycerone phosphate. sn-Glycerol 3-phosphate + NAD+ <=> Glycerone phosphate + NADH + H+ (R00842, EC 1.1.1.8). Catalysed by glycerol-3-phosphate dehydrogenase (NAD+): CH63R_11245.
sn-Glycerol 3-phosphate <=> Glycerone phosphate. sn-Glycerol 3-phosphate + FAD <=> Glycerone phosphate + FADH2 (R00848, EC 1.1.5.3). Catalysed by glycerol-3-phosphate dehydrogenase: CH63R_10735.
sn-Glycerol 3-phosphate <=> 1-Acyl-sn-glycerol 3-phosphate. sn-Glycerol 3-phosphate + Acyl-CoA <=> 1-Acyl-sn-glycerol 3-phosphate + CoA (R00851, EC 2.3.1.15). Catalysed by glycerol-3-phosphate O-acyltransferase / dihydroxyacetone phosphate acyltransferase: CH63R_08178.
D-Ribulose 5-phosphate <=> D-Xylulose 5-phosphate (R01529, EC 5.1.3.1). Catalysed by ribulose-phosphate 3-epimerase: CH63R_11804.
4-Hydroxy-3-polyprenylbenzoate <=> 3,4-Dihydroxy-5-polyprenylbenzoate. 4-Hydroxy-3-polyprenylbenzoate + 2 Reduced [2Fe-2S] ferredoxin + Oxygen + 2 H+ <=> 3,4-Dihydroxy-5-polyprenylbenzoate + 2 Oxidized [2Fe-2S] ferredoxin + H2O (R08770, EC 1.14.15.45). Catalysed by 4-hydroxy-3-polyprenylbenzoate 5-hydroxylase / 2-methoxy-6-polyprenylphenol 4-hydroxylase: CH63R_00425.
3,4-Dihydroxy-5-polyprenylbenzoate <=> 3-Methoxy-4-hydroxy-5-polyprenylbenzoate. 3,4-Dihydroxy-5-polyprenylbenzoate + S-Adenosyl-L-methionine <=> 3-Methoxy-4-hydroxy-5-polyprenylbenzoate + S-Adenosyl-L-homocysteine (R08771, EC 2.1.1.114). Catalysed by polyprenyldihydroxybenzoate methyltransferase / 3-demethylubiquinol 3-O-methyltransferase: CH63R_08031.
3-Methoxy-4-hydroxy-5-polyprenylbenzoate <=> 2-Polyprenyl-6-methoxyphenol. 3-Methoxy-4-hydroxy-5-polyprenylbenzoate <=> 2-Polyprenyl-6-methoxyphenol + CO2 (R08772, EC 4.1.1.130). Catalysed by 4-hydroxy-3-methoxy-5-polyprenylbenzoate decarboxylase: CH63R_09939.
2-Polyprenyl-6-methoxyphenol <=> 2-Polyprenyl-6-methoxy-1,4-benzoquinone. 2-Polyprenyl-6-methoxyphenol + Oxygen <=> 2-Polyprenyl-6-methoxy-1,4-benzoquinone + H2O (R08773, EC 1.14.13.-). Catalysed by 4-hydroxy-3-polyprenylbenzoate 5-hydroxylase / 2-methoxy-6-polyprenylphenol 4-hydroxylase: CH63R_00425.
2-Polyprenyl-6-methoxy-1,4-benzoquinone <=> 2-Polyprenyl-3-methyl-6-methoxy-1,4-benzoquinone. 2-Polyprenyl-6-methoxy-1,4-benzoquinone + S-Adenosyl-L-methionine <=> 2-Polyprenyl-3-methyl-6-methoxy-1,4-benzoquinone + S-Adenosyl-L-homocysteine (R08774). Catalysed by 2-methoxy-6-polyprenyl-1,4-benzoquinol methylase: CH63R_08076.
2-Polyprenyl-3-methyl-6-methoxy-1,4-benzoquinone <=> 2-Polyprenyl-3-methyl-5-hydroxy-6-methoxy-1,4-benzoquinone. 2-Polyprenyl-3-methyl-6-methoxy-1,4-benzoquinone + Reduced acceptor + Oxygen <=> 2-Polyprenyl-3-methyl-5-hydroxy-6-methoxy-1,4-benzoquinone + Acceptor + H2O (R08775, EC 1.14.13.-). Catalysed by 3-demethoxyubiquinol 3-hydroxylase: CH63R_09138.
2-Polyprenyl-3-methyl-5-hydroxy-6-methoxy-1,4-benzoquinone <=> Ubiquinone. 2-Polyprenyl-3-methyl-5-hydroxy-6-methoxy-1,4-benzoquinone + S-Adenosyl-L-methionine <=> Ubiquinone + S-Adenosyl-L-homocysteine (R08781, EC 2.1.1.64). Catalysed by polyprenyldihydroxybenzoate methyltransferase / 3-demethylubiquinol 3-O-methyltransferase: CH63R_08031.
2-Polyprenyl-3-methyl-6-methoxy-1,4-benzoquinone <=> 2-Polyprenyl-3-methyl-5-hydroxy-6-methoxy-1,4-benzoquinone. 2-Polyprenyl-3-methyl-6-methoxy-1,4-benzoquinone + NADH + Oxygen <=> 2-Polyprenyl-3-methyl-5-hydroxy-6-methoxy-1,4-benzoquinone + NAD+ + H2O (R13408, EC 1.14.13.253). Catalysed by 3-demethoxyubiquinone 3-hydroxylase (NADH): CH63R_09138.
D-Fructose 6-phosphate <=> D-Fructose 1,6-bisphosphate. ATP + D-Fructose 6-phosphate <=> ADP + D-Fructose 1,6-bisphosphate (R00756, EC 2.7.1.11). Catalysed by 6-phosphofructokinase 1: CH63R_07580.
D-Fructose 1,6-bisphosphate <=> Glycerone phosphate + D-Glyceraldehyde 3-phosphate (R01068, EC 4.1.2.13). Catalysed by fructose-bisphosphate aldolase, class II: CH63R_06123, CH63R_06281, CH63R_06423.
D-Glyceraldehyde 3-phosphate <=> Glycerone phosphate (R01015, EC 5.3.1.1). Catalysed by triosephosphate isomerase (TIM): CH63R_02400, CH63R_12167.
D-Glyceraldehyde 3-phosphate <=> 3-Phospho-D-glyceroyl phosphate. D-Glyceraldehyde 3-phosphate + Orthophosphate + NAD+ <=> 3-Phospho-D-glyceroyl phosphate + NADH + H+ (R01061, EC 1.2.1.12). Catalysed by glyceraldehyde 3-phosphate dehydrogenase (phosphorylating): CH63R_10139.
D-Glyceraldehyde 3-phosphate + D-Fructose 6-phosphate <=> D-Erythrose 4-phosphate + D-Xylulose 5-phosphate. D-Fructose 6-phosphate + D-Glyceraldehyde 3-phosphate <=> D-Erythrose 4-phosphate + D-Xylulose 5-phosphate (R01067, EC 2.2.1.1). Catalysed by transketolase: CH63R_08742.
D-Glyceraldehyde 3-phosphate + Sedoheptulose 7-phosphate <=> D-Xylulose 5-phosphate + D-Ribose 5-phosphate. Sedoheptulose 7-phosphate + D-Glyceraldehyde 3-phosphate <=> D-Ribose 5-phosphate + D-Xylulose 5-phosphate (R01641, EC 2.2.1.1). Catalysed by transketolase: CH63R_08742.
D-Ribose 5-phosphate <=> 5-Phospho-alpha-D-ribose 1-diphosphate. ATP + D-Ribose 5-phosphate <=> AMP + 5-Phospho-alpha-D-ribose 1-diphosphate (R01049, EC 2.7.6.1). Catalysed by ribose-phosphate pyrophosphokinase: CH63R_04954, CH63R_10157, CH63R_10402.
D-Ribose 5-phosphate <=> D-Ribulose 5-phosphate (R01056, EC 5.3.1.6). Catalysed by ribose 5-phosphate isomerase A: CH63R_04907; ribose 5-phosphate isomerase B: CH63R_12166.
D-Glyceraldehyde 3-phosphate + Sedoheptulose 7-phosphate <=> D-Erythrose 4-phosphate + D-Fructose 6-phosphate. Sedoheptulose 7-phosphate + D-Glyceraldehyde 3-phosphate <=> D-Erythrose 4-phosphate + D-Fructose 6-phosphate (R08575, EC 2.2.1.2). Catalysed by transaldolase: CH63R_07092, CH63R_07184.
D-Fructose 6-phosphate <=> D-Fructose 1,6-bisphosphate. D-Fructose 1,6-bisphosphate + H2O <=> D-Fructose 6-phosphate + Orthophosphate (R00762, EC 3.1.3.11). Catalysed by fructose-1,6-bisphosphatase I: CH63R_14161.
L-2-Aminoadipate <=> 2-Oxoadipate. L-2-Aminoadipate + 2-Oxoglutarate <=> 2-Oxoadipate + L-Glutamate (R01939, EC 2.6.1.39). Catalysed by aromatic amino acid aminotransferase I / 2-aminoadipate transaminase: CH63R_00489.
2-Oxoadipate <=> Glutaryl-CoA. 2-Oxoadipate + CoA + NAD+ <=> Glutaryl-CoA + CO2 + NADH + H+ (R01933, EC 1.2.1.-). Catalysed by dihydrolipoyl dehydrogenase: CH63R_01136; 2-oxoglutarate dehydrogenase E2 component (dihydrolipoamide succinyltransferase): CH63R_00274, CH63R_01108.
Glutaryl-CoA <=> Crotonoyl-CoA. Glutaryl-CoA + Electron-transferring flavoprotein <=> Crotonoyl-CoA + Reduced electron-transferring flavoprotein + CO2 (R02488, EC 1.3.8.6). Catalysed by glutaryl-CoA dehydrogenase: CH63R_12193.
L-2-Aminoadipate <=> L-2-Aminoadipate adenylate. L-2-Aminoadipate + ATP <=> L-2-Aminoadipate adenylate + Diphosphate (R03098, EC 1.2.1.95). Catalysed by L-2-aminoadipate reductase: CH63R_10366.
L-2-Aminoadipate adenylate <=> alpha-Aminoadipoyl-S-acyl enzyme. L-2-Aminoadipate adenylate + Holo-Lys2 <=> alpha-Aminoadipoyl-S-acyl enzyme + AMP (R04863, EC 1.2.1.95). Catalysed by L-2-aminoadipate reductase: CH63R_10366.
alpha-Aminoadipoyl-S-acyl enzyme <=> L-2-Aminoadipate 6-semialdehyde. alpha-Aminoadipoyl-S-acyl enzyme + NADPH + H+ <=> L-2-Aminoadipate 6-semialdehyde + Holo-Lys2 + NADP+ (R04390, EC 1.2.1.95). Catalysed by L-2-aminoadipate reductase: CH63R_10366.
N6-(L-1,3-Dicarboxypropyl)-L-lysine <=> L-Lysine. N6-(L-1,3-Dicarboxypropyl)-L-lysine + NAD+ + H2O <=> L-Lysine + 2-Oxoglutarate + NADH + H+ (R00715, EC 1.5.1.7). Catalysed by saccharopine dehydrogenase (NAD+, L-lysine forming): CH63R_05808.
L-2-Aminoadipate 6-semialdehyde <=> N6-(L-1,3-Dicarboxypropyl)-L-lysine. N6-(L-1,3-Dicarboxypropyl)-L-lysine + NADP+ + H2O <=> L-Glutamate + L-2-Aminoadipate 6-semialdehyde + NADPH + H+ (R02315, EC 1.5.1.10). Catalysed by saccharopine dehydrogenase (NADP+, L-glutamate forming): CH63R_03270, CH63R_08861.
Cephalosporin C <=> (7R)-7-(5-Carboxy-5-oxopentanoyl)aminocephalosporinate. Cephalosporin C + H2O + Oxygen <=> (7R)-7-(5-Carboxy-5-oxopentanoyl)aminocephalosporinate + Ammonia + Hydrogen peroxide (R07400, EC 1.4.3.3). Catalysed by D-amino-acid oxidase: CH63R_05462, CH63R_13580.
S-Adenosyl-L-methionine <=> S-Adenosylmethioninamine. S-Adenosyl-L-methionine + H+ <=> S-Adenosylmethioninamine + CO2 (R00178, EC 4.1.1.50). Catalysed by S-adenosylmethionine decarboxylase: CH63R_03581.
L-Arginine <=> Urea + L-Ornithine. L-Arginine + H2O <=> L-Ornithine + Urea (R00551, EC 3.5.3.1). Catalysed by arginase: CH63R_09701, CH63R_11462.
Urea <=> Urea-1-carboxylate. ATP + Urea + HCO3- <=> ADP + Orthophosphate + Urea-1-carboxylate (R00774, EC 6.3.4.6). Catalysed by urea/guanidine carboxylase: CH63R_02411; urea carboxylase / allophanate hydrolase: CH63R_10383.
Urea-1-carboxylate <=> CO2. Urea-1-carboxylate + H2O <=> 2 CO2 + 2 Ammonia (R00005, EC 3.5.1.54). Catalysed by urea carboxylase / allophanate hydrolase: CH63R_10383.
Prephenate <=> 3-(4-Hydroxyphenyl)pyruvate. Prephenate + NADP+ <=> 3-(4-Hydroxyphenyl)pyruvate + CO2 + NADPH + H+ (R01730, EC 1.3.1.13). Catalysed by prephenate dehydrogenase (NADP+): CH63R_02006.
Isocitrate <=> 2-Oxoglutarate. Isocitrate + NAD+ <=> 2-Oxoglutarate + CO2 + NADH + H+ (R00709, EC 1.1.1.41). Catalysed by isocitrate dehydrogenase (NAD+): CH63R_07762, CH63R_11198.
Isocitrate <=> Oxalosuccinate. Isocitrate + NADP+ <=> Oxalosuccinate + NADPH + H+ (R01899, EC 1.1.1.42). Catalysed by isocitrate dehydrogenase: CH63R_09103.
Oxalosuccinate <=> 2-Oxoglutarate. Oxalosuccinate <=> 2-Oxoglutarate + CO2 (R00268, EC 1.1.1.42). Catalysed by isocitrate dehydrogenase: CH63R_09103.
(S)-Malate <=> Fumarate. (S)-Malate <=> Fumarate + H2O (R01082, EC 4.2.1.2). Catalysed by fumarate hydratase, class II: CH63R_07445.
D-Glucose 1-phosphate <=> ADP-glucose. ADP-glucose + H2O <=> AMP + D-Glucose 1-phosphate (R00951, EC 3.6.1.21). Catalysed by ADP-sugar diphosphatase: CH63R_07330.
D-Glucose 1-phosphate <=> alpha-D-Glucose 6-phosphate (R00959, EC 5.4.2.2). Catalysed by phosphoglucomutase: CH63R_11617.
alpha-D-Glucose 6-phosphate <=> beta-D-Glucose 6-phosphate (R02739, EC 5.1.3.15, 5.3.1.9). Catalysed by glucose-6-phosphate 1-epimerase: CH63R_06008; glucose-6-phosphate isomerase: CH63R_13524.
D-Glucono-1,5-lactone 6-phosphate <=> 6-Phospho-D-gluconate. D-Glucono-1,5-lactone 6-phosphate + H2O <=> 6-Phospho-D-gluconate (R02035, EC 3.1.1.31). Catalysed by 6-phosphogluconolactonase: CH63R_02859.
6-Phospho-D-gluconate <=> D-Ribulose 5-phosphate. 6-Phospho-D-gluconate + NADP+ <=> D-Ribulose 5-phosphate + CO2 + NADPH + H+ (R01528, EC 1.1.1.44). Catalysed by 6-phosphogluconate dehydrogenase: CH63R_00586.
6-Phospho-D-gluconate <=> D-Ribulose 5-phosphate. 6-Phospho-D-gluconate + NAD+ <=> D-Ribulose 5-phosphate + CO2 + NADH + H+ (R10221, EC 1.1.1.343). Catalysed by 6-phosphogluconate dehydrogenase: CH63R_00586.
alpha-D-Glucose 6-phosphate <=> beta-D-Fructose 6-phosphate (R02740, EC 5.3.1.9). Catalysed by glucose-6-phosphate isomerase: CH63R_13524.
alpha-D-Glucose 6-phosphate <=> D-Fructose 6-phosphate (R13199, EC 5.3.1.9). Catalysed by glucose-6-phosphate isomerase: CH63R_13524.
D-Glucose 1-phosphate <=> D-Glucose 6-phosphate (R08639, EC 5.4.2.2). Catalysed by phosphoglucomutase: CH63R_11617.
D-Glucose 6-phosphate <=> D-Glucose. ATP + D-Glucose <=> ADP + D-Glucose 6-phosphate (R00299, EC 2.7.1.1). Catalysed by hexokinase: CH63R_00761, CH63R_03744, CH63R_07138, CH63R_08064.
D-Glucono-1,5-lactone <=> D-Gluconic acid. D-Glucono-1,5-lactone + H2O <=> D-Gluconic acid (R01519, EC 3.1.1.17). Catalysed by gluconolactonase: CH63R_01630, CH63R_09517, CH63R_11950, CH63R_13058, CH63R_13611.
D-Gluconic acid <=> 6-Phospho-D-gluconate. ATP + D-Gluconic acid <=> ADP + 6-Phospho-D-gluconate (R01737, EC 2.7.1.12). Catalysed by gluconokinase: CH63R_00536, CH63R_01430.
D-Glucose 6-phosphate <=> D-Fructose 6-phosphate (R00771, EC 5.3.1.9). Catalysed by glucose-6-phosphate isomerase: CH63R_13524.
D-Glucose 6-phosphate <=> 1D-myo-Inositol 3-phosphate (R07324, EC 5.5.1.4). Catalysed by myo-inositol-1-phosphate synthase: CH63R_09170.
1D-myo-Inositol 3-phosphate <=> myo-Inositol. 1D-myo-Inositol 3-phosphate + H2O <=> myo-Inositol + Orthophosphate (R01187, EC 3.1.3.25). Catalysed by myo-inositol-1(or 4)-monophosphatase: CH63R_07855, CH63R_14197.
myo-Inositol <=> 2,4,6/3,5-Pentahydroxycyclohexanone. myo-Inositol + NAD+ <=> 2,4,6/3,5-Pentahydroxycyclohexanone + NADH + H+ (R01183, EC 1.1.1.18). Catalysed by myo-inositol 2-dehydrogenase / D-chiro-inositol 1-dehydrogenase: CH63R_03209, CH63R_06099, CH63R_11140.
Starch <=> D-Glucose 1-phosphate. Starch + Orthophosphate <=> Amylose + D-Glucose 1-phosphate (R02111, EC 2.4.1.1). Catalysed by glycogen phosphorylase: CH63R_04607; glycogen debranching enzyme: CH63R_11243.
Starch <=> Maltose + Dextrin. Starch <=> Dextrin + Maltose (R02112, EC 3.2.1.1). Catalysed by alpha-amylase: CH63R_00594, CH63R_02208, CH63R_05401, CH63R_08165, CH63R_10784, CH63R_13266.
Maltodextrin <=> Maltose. Maltodextrin + H2O <=> Maltose (R11262, EC 3.2.1.1). Catalysed by alpha-amylase: CH63R_00594, CH63R_02208, CH63R_05401, CH63R_08165, CH63R_10784, CH63R_13266.
alpha,alpha-Trehalose <=> D-Glucose. alpha,alpha-Trehalose + H2O <=> 2 D-Glucose (R00010, EC 3.2.1.28). Catalysed by alpha,alpha-trehalase: CH63R_01099, CH63R_08944.
L-Homoserine <=> O-Succinyl-L-homoserine. Succinyl-CoA + L-Homoserine <=> CoA + O-Succinyl-L-homoserine (R01777, EC 2.3.1.46). Catalysed by homoserine O-acetyltransferase/O-succinyltransferase: CH63R_06580, CH63R_07899.
O-Succinyl-L-homoserine <=> Succinate + L-Cystathionine. O-Succinyl-L-homoserine + L-Cysteine <=> L-Cystathionine + Succinate (R03260, EC 2.5.1.48). Catalysed by cystathionine gamma-synthase: CH63R_00764, CH63R_11888.
Succinate <=> Succinyl-CoA. GTP + Succinate + CoA <=> GDP + Orthophosphate + Succinyl-CoA (R00432, EC 6.2.1.4). Catalysed by succinyl-CoA synthetase alpha subunit: CH63R_08804, CH63R_13289; succinyl-CoA synthetase beta subunit: CH63R_08762, CH63R_10222.
Succinate <=> Succinyl-CoA. ITP + Succinate + CoA <=> IDP + Orthophosphate + Succinyl-CoA (R00727, EC 6.2.1.4). Catalysed by succinyl-CoA synthetase alpha subunit: CH63R_08804, CH63R_13289; succinyl-CoA synthetase beta subunit: CH63R_08762, CH63R_10222.
Succinate <=> Fumarate. Quinone + Succinate <=> Hydroquinone + Fumarate (R02164, EC 1.3.5.1). Catalysed by succinate dehydrogenase (ubiquinone) flavoprotein subunit: CH63R_00524; succinate dehydrogenase (ubiquinone) iron-sulfur subunit: CH63R_00525; succinate dehydrogenase (ubiquinone) cytochrome b560 subunit: CH63R_03703; succinate dehydrogenase (ubiquinone) membrane anchor subunit: CH63R_05788.
L-Threonine <=> Glycine. L-Threonine <=> Glycine + Acetaldehyde (R00751, EC 4.1.2.48). Catalysed by threonine aldolase: CH63R_00609, CH63R_01098.
L-Threonine <=> 2-Oxobutanoate. L-Threonine <=> 2-Oxobutanoate + Ammonia (R00996, EC 4.3.1.19). Catalysed by threonine dehydratase: CH63R_06194, CH63R_09290.
dTDP-L-rhamnose <=> dTDP-4-oxo-6-deoxy-D-glucose. dTDP-L-rhamnose + NADP+ <=> dTDP-4-oxo-6-deoxy-D-glucose + NADPH + H+ (R08935, EC 1.1.1.-). Catalysed by 3,5-epimerase/4-reductase: CH63R_06220.
Fe-coproporphyrin III <=> Coproporphyrin III. Fe-coproporphyrin III + 2 H+ <=> Coproporphyrin III + Fe2+ (R11329, EC 4.99.1.9). Catalysed by protoporphyrin/coproporphyrin ferrochelatase: CH63R_04858.
Aminofructose 6-phosphate <=> Iminoerythrose 4-phosphate. Aminofructose 6-phosphate + D-Ribose 5-phosphate <=> Iminoerythrose 4-phosphate + Sedoheptulose 7-phosphate (R06590, EC 2.2.1.1). Catalysed by transketolase: CH63R_08742.
Cadaverine <=> 5-Aminopentanal. Cadaverine + H2O + Oxygen <=> 5-Aminopentanal + Ammonia + Hydrogen peroxide (R06740, EC 1.4.3.21). Catalysed by primary-amine oxidase: CH63R_00328, CH63R_01851, CH63R_05011, CH63R_06706, CH63R_07084, CH63R_08013, CH63R_08803.
AMP <=> ADP. ADP + H2O <=> AMP + Orthophosphate (R00122, EC 3.6.1.5). Catalysed by Golgi apyrase: CH63R_07703.
AMP <=> ADP. ATP + AMP <=> 2 ADP (R00127, EC 2.7.4.3). Catalysed by adenylate kinase: CH63R_12709; adenylate kinase: CH63R_04484.
AMP <=> IMP. AMP + H2O <=> IMP + Ammonia (R00181, EC 3.5.4.6). Catalysed by AMP deaminase: CH63R_11870.
IMP <=> 1-(5'-Phosphoribosyl)-5-formamido-4-imidazolecarboxamide. IMP + H2O <=> 1-(5'-Phosphoribosyl)-5-formamido-4-imidazolecarboxamide (R01127, EC 3.5.4.10). Catalysed by phosphoribosylaminoimidazolecarboxamide formyltransferase / IMP cyclohydrolase: CH63R_00530.
IMP <=> Xanthosine 5'-phosphate. IMP + NAD+ + H2O <=> Xanthosine 5'-phosphate + NADH + H+ (R01130, EC 1.1.1.205). Catalysed by IMP dehydrogenase: CH63R_05972.
AMP <=> ADP. Nucleoside triphosphate + AMP <=> NDP + ADP (R00333, EC 2.7.4.10). Catalysed by nucleoside-triphosphate--adenylate kinase: CH63R_05936.
L-Asparagine <=> L-Aspartate. L-Asparagine + H2O <=> L-Aspartate + Ammonia (R00485, EC 3.5.1.1). Catalysed by L-asparaginase: CH63R_05160, CH63R_06540, CH63R_07617, CH63R_08636.
Sulfate <=> Adenylyl sulfate. ATP + Sulfate <=> Diphosphate + Adenylyl sulfate (R00529, EC 2.7.7.4). Catalysed by sulfate adenylyltransferase: CH63R_09979.
L-Asparagine <=> L-Aspartate. ATP + L-Aspartate + L-Glutamine + H2O <=> AMP + Diphosphate + L-Asparagine + L-Glutamate (R00578, EC 6.3.5.4). Catalysed by asparagine synthase (glutamine-hydrolysing): CH63R_00097, CH63R_08654, CH63R_08821, CH63R_10076, CH63R_13903.
N-Acetylornithine <=> L-Ornithine. N-Acetylornithine + H2O <=> Acetate + L-Ornithine (R00669, EC 3.5.1.14, 3.5.1.16). Catalysed by acetylornithine deacetylase: CH63R_01537, CH63R_11034; aminoacylase: CH63R_12110.
Ethanol <=> Acetaldehyde. Ethanol + NADP+ <=> Acetaldehyde + NADPH + H+ (R00746, EC 1.1.1.2). Catalysed by alcohol dehydrogenase (NADP+): CH63R_00298, CH63R_03268, CH63R_03465, CH63R_07966, CH63R_12580, CH63R_14100.
Ethanol <=> Acetaldehyde. Ethanol + NAD+ <=> Acetaldehyde + NADH + H+ (R00754, EC 1.1.1.1). Catalysed by S-(hydroxymethyl)glutathione dehydrogenase / alcohol dehydrogenase: CH63R_08725; alcohol dehydrogenase, propanol-preferring: CH63R_03405, CH63R_05009, CH63R_05411, CH63R_09922, CH63R_10061, CH63R_11441.
5-Phosphoribosylamine <=> 5-Phospho-alpha-D-ribose 1-diphosphate. 5-Phosphoribosylamine + Diphosphate + L-Glutamate <=> L-Glutamine + 5-Phospho-alpha-D-ribose 1-diphosphate + H2O (R01072, EC 2.4.2.14). Catalysed by amidophosphoribosyltransferase: CH63R_08776.
L-Leucine <=> 4-Methyl-2-oxopentanoate. L-Leucine + 2-Oxoglutarate <=> 4-Methyl-2-oxopentanoate + L-Glutamate (R01090, EC 2.6.1.42). Catalysed by branched-chain amino acid aminotransferase: CH63R_08074, CH63R_08517, CH63R_09531, CH63R_09767, CH63R_11132, CH63R_14083.
Butanoyl-CoA <=> Crotonoyl-CoA. Butanoyl-CoA + FAD <=> FADH2 + Crotonoyl-CoA (R01175, EC 1.3.3.6, 1.3.8.7). Catalysed by acyl-CoA oxidase: CH63R_11258; acyl-CoA dehydrogenase: CH63R_04256, CH63R_12147; short-chain 2-methylacyl-CoA dehydrogenase: CH63R_13590.
L-Asparagine <=> 3-Cyano-L-alanine. L-Asparagine <=> 3-Cyano-L-alanine + H2O (R01267, EC 3.5.5.4, 4.2.1.65). Catalysed by beta-cyano-L-alanine hydratase/nitrilase: CH63R_06581.
alpha-D-Glucose <=> beta-D-Glucose (R01602, EC 5.1.3.3). Catalysed by aldose 1-epimerase: CH63R_01397, CH63R_10397.
beta-D-Glucose <=> beta-D-Glucose 6-phosphate. ATP + beta-D-Glucose <=> ADP + beta-D-Glucose 6-phosphate (R01600, EC 2.7.1.1). Catalysed by hexokinase: CH63R_00761, CH63R_03744, CH63R_07138, CH63R_08064.
alpha-D-Glucose <=> alpha-D-Glucose 6-phosphate. ATP + alpha-D-Glucose <=> ADP + alpha-D-Glucose 6-phosphate (R01786, EC 2.7.1.1). Catalysed by hexokinase: CH63R_00761, CH63R_03744, CH63R_07138, CH63R_08064.
Homoisocitrate <=> 2-Oxoadipate. Homoisocitrate + NAD+ <=> 2-Oxoadipate + CO2 + NADH + H+ (R01934, EC 1.1.1.87). Catalysed by homoisocitrate dehydrogenase: CH63R_06308.
2-Hexaprenyl-3-methyl-5-hydroxy-6-methoxy-1,4-benzoquinone <=> Ubiquinone-6. 2-Hexaprenyl-3-methyl-5-hydroxy-6-methoxy-1,4-benzoquinone + S-Adenosyl-L-methionine <=> Ubiquinone-6 + S-Adenosyl-L-homocysteine (R02175, EC 2.1.1.64). Catalysed by polyprenyldihydroxybenzoate methyltransferase / 3-demethylubiquinol 3-O-methyltransferase: CH63R_08031.
N-Acetylornithine <=> N-Acetyl-L-glutamate 5-semialdehyde. N-Acetylornithine + 2-Oxoglutarate <=> N-Acetyl-L-glutamate 5-semialdehyde + L-Glutamate (R02283, EC 2.6.1.11). Catalysed by acetylornithine aminotransferase: CH63R_10768.
Bilirubin beta-diglucuronide <=> D-Urobilinogen. Bilirubin beta-diglucuronide + 2 H2O + 3 Reduced acceptor <=> D-Urobilinogen + 2 D-Glucuronate + 3 Acceptor (R04979, EC 3.2.1.31). Catalysed by beta-glucuronidase: CH63R_03934.
Bilirubin <=> Biliverdin. 2 Bilirubin + Oxygen <=> 2 Biliverdin + 2 H2O (R02394, EC 1.3.3.5). Catalysed by bilirubin oxidase: CH63R_05016, CH63R_10742.
Prunasin <=> Mandelonitrile. Prunasin + H2O <=> Mandelonitrile + D-Glucose (R02558, EC 3.2.1.21). Catalysed by beta-glucosidase: CH63R_02654, CH63R_03396; beta-glucosidase: CH63R_00002, CH63R_00293, CH63R_00890, CH63R_01696, CH63R_03457, CH63R_04042, CH63R_05300, CH63R_05610, CH63R_05905, CH63R_06987, CH63R_07959, CH63R_08058, CH63R_08406, CH63R_09403, CH63R_09708, CH63R_10644, CH63R_11149, CH63R_12410, CH63R_13130, CH63R_13179, CH63R_13468, CH63R_13774, CH63R_13837.
Prunasin <=> Amygdalin. Prunasin + D-Glucose <=> Amygdalin + H2O (R02985, EC 3.2.1.21). Catalysed by beta-glucosidase: CH63R_02654, CH63R_03396; beta-glucosidase: CH63R_00002, CH63R_00293, CH63R_00890, CH63R_01696, CH63R_03457, CH63R_04042, CH63R_05300, CH63R_05610, CH63R_05905, CH63R_06987, CH63R_07959, CH63R_08058, CH63R_08406, CH63R_09403, CH63R_09708, CH63R_10644, CH63R_11149, CH63R_12410, CH63R_13130, CH63R_13179, CH63R_13468, CH63R_13774, CH63R_13837.
(S)-3-Hydroxybutanoyl-CoA <=> Crotonoyl-CoA. (S)-3-Hydroxybutanoyl-CoA <=> Crotonoyl-CoA + H2O (R03026, EC 4.2.1.17). Catalysed by enoyl-CoA hydratase: CH63R_02202, CH63R_02957.
(S)-2-Methylbutanoyl-CoA <=> 2-Methylbut-2-enoyl-CoA. (S)-2-Methylbutanoyl-CoA + Acceptor <=> 2-Methylbut-2-enoyl-CoA + Reduced acceptor (R03172, EC 1.3.8.5, 1.3.8.7). Catalysed by acyl-CoA dehydrogenase: CH63R_04256, CH63R_12147; short-chain 2-methylacyl-CoA dehydrogenase: CH63R_13590.
Links (S)-2-Methylbutanoyl-CoA and CoA. (S)-2-Methylbutanoyl-CoA + Enzyme N6-(dihydrolipoyl)lysine <=> CoA + [Dihydrolipoyllysine-residue (2-methylpropanoyl)transferase] S-(2-methylbutanoyl)dihydrolipoyllysine (R03174, EC 2.3.1.168). Catalysed by 2-oxoisovalerate dehydrogenase E2 component (dihydrolipoyl transacylase): CH63R_00535.
Lathosterol <=> 5alpha-Cholest-8-en-3beta-ol (R03353, EC 5.3.3.5). Catalysed by cholestenol Delta-isomerase: CH63R_02266, CH63R_05161.
5-Phosphoribosylamine <=> 5'-Phosphoribosylglycinamide. ATP + 5-Phosphoribosylamine + Glycine <=> ADP + Orthophosphate + 5'-Phosphoribosylglycinamide (R04144, EC 6.3.4.13). Catalysed by phosphoribosylamine--glycine ligase / phosphoribosylformylglycinamidine cyclo-ligase: CH63R_02593, CH63R_10926.
5'-Phosphoribosylglycinamide <=> 5'-Phosphoribosyl-N-formylglycinamide. 10-Formyltetrahydrofolate + 5'-Phosphoribosylglycinamide <=> Tetrahydrofolate + 5'-Phosphoribosyl-N-formylglycinamide (R04325, EC 2.1.2.2). Catalysed by phosphoribosylglycinamide formyltransferase: CH63R_11816.
5'-Phosphoribosyl-N-formylglycinamide <=> 2-(Formamido)-N1-(5'-phosphoribosyl)acetamidine. ATP + 5'-Phosphoribosyl-N-formylglycinamide + L-Glutamine + H2O <=> ADP + Orthophosphate + 2-(Formamido)-N1-(5'-phosphoribosyl)acetamidine + L-Glutamate (R04463, EC 6.3.5.3). Catalysed by phosphoribosylformylglycinamidine synthase: CH63R_04198.
2-(Formamido)-N1-(5'-phosphoribosyl)acetamidine <=> Aminoimidazole ribotide. ATP + 2-(Formamido)-N1-(5'-phosphoribosyl)acetamidine <=> ADP + Orthophosphate + Aminoimidazole ribotide (R04208, EC 6.3.3.1). Catalysed by phosphoribosylamine--glycine ligase / phosphoribosylformylglycinamidine cyclo-ligase: CH63R_02593, CH63R_10926.
1-(5-Phospho-D-ribosyl)-5-amino-4-imidazolecarboxylate <=> Aminoimidazole ribotide. 1-(5-Phospho-D-ribosyl)-5-amino-4-imidazolecarboxylate <=> Aminoimidazole ribotide + CO2 (R04209, EC 4.1.1.21). Catalysed by phosphoribosylaminoimidazole carboxylase: CH63R_00671.
1-(5-Phospho-D-ribosyl)-5-amino-4-imidazolecarboxylate <=> 1-(5'-Phosphoribosyl)-5-amino-4-(N-succinocarboxamide)-imidazole. ATP + 1-(5-Phospho-D-ribosyl)-5-amino-4-imidazolecarboxylate + L-Aspartate <=> ADP + Orthophosphate + 1-(5'-Phosphoribosyl)-5-amino-4-(N-succinocarboxamide)-imidazole (R04591, EC 6.3.2.6). Catalysed by phosphoribosylaminoimidazole-succinocarboxamide synthase: CH63R_07216.
1-(5'-Phosphoribosyl)-5-amino-4-(N-succinocarboxamide)-imidazole <=> 1-(5'-Phosphoribosyl)-5-amino-4-imidazolecarboxamide. 1-(5'-Phosphoribosyl)-5-amino-4-(N-succinocarboxamide)-imidazole <=> Fumarate + 1-(5'-Phosphoribosyl)-5-amino-4-imidazolecarboxamide (R04559, EC 4.3.2.2). Catalysed by adenylosuccinate lyase: CH63R_08275.
1-(5'-Phosphoribosyl)-5-amino-4-imidazolecarboxamide <=> 1-(5'-Phosphoribosyl)-5-formamido-4-imidazolecarboxamide. 10-Formyltetrahydrofolate + 1-(5'-Phosphoribosyl)-5-amino-4-imidazolecarboxamide <=> Tetrahydrofolate + 1-(5'-Phosphoribosyl)-5-formamido-4-imidazolecarboxamide (R04560, EC 2.1.2.3). Catalysed by phosphoribosylaminoimidazolecarboxamide formyltransferase / IMP cyclohydrolase: CH63R_00530.
(2S,3S)-3-Hydroxy-2-methylbutanoyl-CoA <=> 2-Methylbut-2-enoyl-CoA. (2S,3S)-3-Hydroxy-2-methylbutanoyl-CoA <=> 2-Methylbut-2-enoyl-CoA + H2O (R04204, EC 4.2.1.17). Catalysed by enoyl-CoA hydratase: CH63R_02202, CH63R_02957.
Homoisocitrate <=> (Z)-But-1-ene-1,2,4-tricarboxylate. Homoisocitrate <=> (Z)-But-1-ene-1,2,4-tricarboxylate + H2O (R04371, EC 4.2.1.36). Catalysed by homoaconitate hydratase: CH63R_04010, CH63R_10446.
Lathosterol <=> 7-Dehydrocholesterol. Lathosterol + 2 Ferrocytochrome b5 + Oxygen + 2 H+ <=> 7-Dehydrocholesterol + 2 Ferricytochrome b5 + 2 H2O (R07215, EC 1.14.19.20). Catalysed by Delta7-sterol 5-desaturase: CH63R_00352, CH63R_02632.
Diplopterol <=> Squalene. Squalene + H2O <=> Diplopterol (R07323, EC 4.2.1.129). Catalysed by squalene-hopene/tetraprenyl-beta-curcumene cyclase: CH63R_11561.
1,7-Dimethylxanthine <=> 1,7-Dimethyluric acid. 1,7-Dimethylxanthine + Oxygen + H2O <=> 1,7-Dimethyluric acid + Hydrogen peroxide (R07977, EC 1.17.3.2). Catalysed by xanthine dehydrogenase/oxidase: CH63R_10755.
Very-long-chain (3R)-3-hydroxyacyl-CoA <=> Very-long-chain 3-oxoacyl-CoA. Very-long-chain (3R)-3-hydroxyacyl-CoA + NADP+ <=> Very-long-chain 3-oxoacyl-CoA + NADPH + H+ (R10826, EC 1.1.1.330). Catalysed by 17beta-estradiol 17-dehydrogenase / very-long-chain 3-oxoacyl-CoA reductase: CH63R_13892.
Very-long-chain (3R)-3-hydroxyacyl-CoA <=> Very-long-chain trans-2,3-dehydroacyl-CoA. Very-long-chain (3R)-3-hydroxyacyl-CoA <=> Very-long-chain trans-2,3-dehydroacyl-CoA + H2O (R10827, EC 4.2.1.134). Catalysed by very-long-chain (3R)-3-hydroxyacyl-CoA dehydratase: CH63R_00275, CH63R_03084.
Very-long-chain trans-2,3-dehydroacyl-CoA <=> Very-long-chain acyl-CoA. Very-long-chain acyl-CoA + NADP+ <=> Very-long-chain trans-2,3-dehydroacyl-CoA + NADPH + H+ (R10828, EC 1.3.1.93). Catalysed by very-long-chain enoyl-CoA reductase: CH63R_10413.
UDP-glucose <=> D-Glucose 1-phosphate. UTP + D-Glucose 1-phosphate <=> Diphosphate + UDP-glucose (R00289, EC 2.7.7.9). Catalysed by UTP--glucose-1-phosphate uridylyltransferase: CH63R_01083.
UDP-glucose <=> Amylose. UDP-glucose + Amylose <=> UDP + Amylose (R00292, EC 2.4.1.11). Catalysed by glycogen synthase: CH63R_04134; glycogenin: CH63R_04287, CH63R_12987.
D-Fructose <=> D-Fructose 6-phosphate. ATP + D-Fructose <=> ADP + D-Fructose 6-phosphate (R00760, EC 2.7.1.1). Catalysed by hexokinase: CH63R_00761, CH63R_03744, CH63R_07138, CH63R_08064.
Sucrose <=> D-Fructose. Sucrose + H2O <=> D-Fructose + D-Glucose (R00801, EC 3.2.1.20, 3.2.1.26). Catalysed by alpha-glucosidase: CH63R_00462, CH63R_06054, CH63R_09393; beta-fructofuranosidase: CH63R_01275, CH63R_12459.
UDP-glucose <=> alpha,alpha'-Trehalose 6-phosphate. UDP-glucose + alpha-D-Glucose 6-phosphate <=> UDP + alpha,alpha'-Trehalose 6-phosphate (R02737, EC 2.4.1.15). Catalysed by trehalose 6-phosphate synthase: CH63R_01395; trehalose 6-phosphate synthase/phosphatase: CH63R_01694.
alpha,alpha'-Trehalose 6-phosphate <=> alpha,alpha-Trehalose. alpha,alpha'-Trehalose 6-phosphate + H2O <=> alpha,alpha-Trehalose + Orthophosphate (R02778, EC 3.1.3.12). Catalysed by trehalose 6-phosphate synthase/phosphatase: CH63R_01694.
(S)-3-Methyl-2-oxopentanoic acid + Enzyme N6-(lipoyl)lysine <=> [Dihydrolipoyllysine-residue (2-methylpropanoyl)transferase] S-(2-methylbutanoyl)dihydrolipoyllysine + CO2 (R04225, EC 1.2.4.4). Catalysed by 2-oxoisovalerate dehydrogenase E1 component subunit alpha: CH63R_08072; 2-oxoisovalerate dehydrogenase E1 component subunit beta: CH63R_08042.
Prephytoene diphosphate <=> all-trans-Phytoene + Diphosphate (R07270, EC 2.5.1.32). Catalysed by 15-cis-phytoene synthase / lycopene beta-cyclase: CH63R_07462.
Episterol + 2 Ferrocytochrome b5 + Oxygen + 2 H+ <=> 5,7,24(28)-Ergostatrienol + 2 Ferricytochrome b5 + 2 H2O (R07505). Catalysed by Delta7-sterol 5-desaturase: CH63R_00352, CH63R_02632.
Enzyme N6-(dihydrolipoyl)lysine + NAD+ <=> Enzyme N6-(lipoyl)lysine + NADH + H+ (R07618, EC 1.8.1.4). Catalysed by dihydrolipoyl dehydrogenase: CH63R_01136.

## Other genes on the map
CH63R_01146: Pyruvate decarboxylase [K01568; EC 4.1.1.1]
CH63R_03986: Thiamine pyrophosphate enzyme [K01568; EC 4.1.1.1]
CH63R_08458: L-ornithine 5-monooxygenase [K10531; EC 1.14.13.195, 1.14.13.196]
CH63R_05299: Aminotransferase family protein [K20247; EC 4.4.1.36]
CH63R_11134: trehalose 6-phosphate synthase complex regulatory subunit [K22337]

Name of this pathway: Biosynthesis of secondary metabolites - Colletotrichum higginsianum
KEGG pathway chig01110

## Modules complete in this genome
Valine/isoleucine biosynthesis, pyruvate => valine / 2-oxobutanoate => isoleucine (M00019)
Shikimate pathway, phosphoenolpyruvate + erythrose-4P => chorismate (M00022)
Tryptophan biosynthesis, chorismate => tryptophan (M00023)
Phenylalanine biosynthesis, chorismate => phenylpyruvate => phenylalanine (M00024)
C10-C20 isoprenoid biosynthesis, non-plant eukaryotes (M00367)
Histidine biosynthesis, PRPP => histidine (M00026)
Glyoxylate cycle (M00012)
Ergocalciferol biosynthesis, FPP => ergosterol/ergocalciferol (M00102)
Threonine biosynthesis, aspartate => homoserine => threonine (M00018)
C5 isoprenoid biosynthesis, mevalonate pathway (M00095)
Lycopene biosynthesis, geranylgeranyl-PP => lycopene (M00097)
Leucine biosynthesis, 2-oxoisovalerate => 2-oxoisocaproate (M00432)
Heme biosynthesis, animals and fungi, glycine => heme (M00868)
Ergothioneine biosynthesis, fungi, histidine => ergothioneine (M01061)
Ferricrocin biosynthesis, ornithine => ferricrocin (M01070)
Neurosporaxanthin biosynthesis, fungi, lycopene => neurosporaxanthin (M01042)

## Related pathways
Glycolysis / Gluconeogenesis; Citrate cycle (TCA cycle); Pentose phosphate pathway; Ascorbate and aldarate metabolism; Cutin, suberine and wax biosynthesis; Steroid biosynthesis; Ubiquinone and other terpenoid-quinone biosynthesis; Arginine biosynthesis; Purine metabolism; Caffeine metabolism; Alanine, aspartate and glutamate metabolism; Aflatoxin biosynthesis; Glycine, serine and threonine metabolism; Monobactam biosynthesis; Cysteine and methionine metabolism; Valine, leucine and isoleucine degradation; Valine, leucine and isoleucine biosynthesis; Lysine biosynthesis; Carbapenem biosynthesis; Histidine metabolism; Tryptophan metabolism; Phenylalanine, tyrosine and tryptophan biosynthesis; Indole diterpene alkaloid biosynthesis; Phosphonate and phosphinate metabolism; Cyanoamino acid metabolism; Starch and sucrose metabolism; Glycerophospholipid metabolism; alpha-Linolenic acid metabolism; Glyoxylate and dicarboxylate metabolism; Butanoate metabolism; Riboflavin metabolism; Pantothenate and CoA biosynthesis; Porphyrin metabolism; Terpenoid backbone biosynthesis; Diterpenoid biosynthesis; Carotenoid biosynthesis; Sesquiterpenoid and triterpenoid biosynthesis; Biosynthesis of various plant secondary metabolites
